Phenylalanine metabolism in Gluconacetobacter diazotrophicus PA1 5
Subsystem of KBase model GCF_000021325.1, a genome-scale metabolic model of Gluconacetobacter diazotrophicus PA1 5. It holds 4 reactions and 4 genes.
The model file names no subsystems; reactions are grouped by the subsystem or pathway that their identifiers have in BiGG, VMH, KEGG or MetaCyc, so a group may be only a fragment of its pathway.

1. L-phenylalanine carboxy-lyase (phenylethylamine-forming), EC 4.1.1.28, 4.1.1.53
   L-Phenylalanine + H+ → CO2 + Phenethylamine  (cytosol)
   Genes: GDIA_RS00590

2. Phenylacetaldehyde:NAD+ oxidoreductase, EC 1.2.1.39, 1.2.1.5
   H2O + NAD + alpha-Tolualdehyde ⇌ NADH + H+ + PACT  (cytosol)
   Genes: GDIA_RS11205

3. 2-oxopent-4-enoate hydratase, EC 4.2.1.80
   H2O + Oxopent-4-enoate → 4-Hydroxy-2-oxovalerate  (cytosol)
   Genes: GDIA_RS09625

4. L-Phenylalanine:2-oxoglutarate aminotransferase, EC 2.6.1.1, 2.6.1.5, 2.6.1.57
   2-Oxoglutarate + L-Phenylalanine ⇌ L-Glutamate + Phenylpyruvate  (cytosol)
   Genes: hisC [GDIA_RS11830]

Genes: GDIA_RS00590, GDIA_RS11205, GDIA_RS09625, hisC